Ruminococcus_lactaris (ChildrenGutMicrobialGEMs): Alanine, aspartate and glutamate metabolism
Organism: [Ruminococcus] lactaris
11 reactions.

1. L-Aspartic acid:oxygen oxidoreductase (deaminating) (rxn00262), EC 1.4.3.16
   H2O + L-Aspartate + O2 -> NH3 + Oxaloacetate + H2O2  (cyrosol)

2. L-Aspartate:2-oxoglutarate aminotransferase (rxn00260), EC 2.6.1.1
   L-Aspartate + 2-Oxoglutarate <-> L-Glutamate + Oxaloacetate  (cyrosol)

3. L-Glutamate:ammonia ligase (ADP-forming) (rxn00187), EC 6.3.1.2
   ATP + L-Glutamate + NH3 -> H+ + ADP + Phosphate + L-Glutamine  (cyrosol)

4. L-Glutamine:D-fructose-6-phosphate aminotransferase (hexose (rxn00555), EC 2.6.1.16
   D-fructose-6-phosphate + L-Glutamine <-> L-Glutamate + D-Glucosamine phosphate  (cyrosol)

5. L-Glutamate:NADP+ oxidoreductase (transaminating) (rxn00085), EC 1.4.1.13
   NADP + 2 L-Glutamate <-> H+ + NADPH + L-Glutamine + 2-Oxoglutarate  (cyrosol)

6. L-Glutamate:NADP+ oxidoreductase (deaminating) (rxn00184), EC 1.4.1.3
   H2O + NADP + L-Glutamate <-> H+ + NADPH + NH3 + 2-Oxoglutarate  (cyrosol)

7. L-aspartate:L-glutamine amido-ligase (AMP-forming) (rxn00416), EC 6.3.5.4
   ATP + H2O + L-Aspartate + L-Glutamine -> PPi + L-Glutamate + AMP + L-Asparagine  (cyrosol)

8. L-Citrulline:L-aspartate ligase (AMP-forming) (rxn01434), EC 6.3.4.5
   ATP + L-Aspartate + Citrulline <-> L-Argininosuccinate + PPi + AMP  (cyrosol)

9. N-(L-Argininosuccinate) arginie-lyase (rxn00802), EC 4.3.2.1
   L-Argininosuccinate <-> Fumarate + L-Arginine  (cyrosol)

10. L-Aspartate:ammonia ligase (AMP-forming) (rxn00340), EC 6.3.1.1
   ATP + L-Aspartate + NH3 -> PPi + AMP + L-Asparagine  (cyrosol)

11. L-Aspartate ammonia-lyase (rxn00347), EC 3.5.1.38
   L-Aspartate -> Fumarate + NH3  (cyrosol)
   Genes: unknown gene